One subsystem of HP (mendessoares/MMinte), a genome-scale metabolic model of Helicobacter pylori 26695: 11 reactions and 6 genes.
The model file names no subsystems; reactions are grouped by the subsystem or pathway that their identifiers have in BiGG, VMH, KEGG or MetaCyc, so a group may be only a fragment of its pathway.

- ru5p-D <-> D-Arabinose 5-phosphate in the cytosol. arabinose-5-phosphate isomerase (EC 5.3.1.13), no gene assigned.
- Adenosine + H2O -> Adenine + rib-D in the cytosol. adenosine hydrolase (EC 3.2.2.1, 3.2.2.7, 3.2.2.8), no gene assigned.
- L-Fuculose 1-phosphate <-> Dihydroxyacetone phosphate + lald-L in the cytosol. L-fuculose 1-phosphate aldolase (EC 4.1.2.17), encoded by HP0112.
- Glycerol 3-phosphate + NADP+ <-> Dihydroxyacetone phosphate + H+ + NADPH in the cytosol. glycerol-3-phosphate dehydrogenase (NADP) (EC 1.1.1.94), encoded by HP0961.
- ATP C10H12N5O13P3 + Glycerol -> ADP C10H12N5O10P2 + Glycerol 3-phosphate + H+ in the cytosol. glycerol kinase (EC 2.7.1.30), no gene assigned.
- D-Glucose 1-phosphate <-> D-Glucose 6-phosphate in the cytosol. phosphoglucomutase (EC 5.4.2.2, 5.4.2.5, 5.4.2.8), no gene assigned.
- D-Mannose 1-phosphate <-> D-Mannose 6-phosphate in the cytosol. phosphomannomutase (EC 5.4.2.8), encoded by HP1275.
- D-Mannose 6-phosphate <-> D-Fructose 6-phosphate in the cytosol. mannose-6-phosphate isomerase (EC 5.3.1.8), encoded by HP0043.
- Alpha-D-Ribose 1-phosphate <-> Alpha-D-Ribose 5-phosphate in the cytosol. phosphopentomutase (EC 5.4.2, 5.4.2.2, 5.4.2.7), encoded by HP1179.
- 2-Deoxy-D-ribose 1-phosphate <-> 2-Deoxy-D-ribose 5-phosphate in the cytosol. phosphopentomutase 2 (deoxyribose) (EC 5.4.2.7), encoded by HP1179.
- UDPglucose <-> UDPgalactose in the cytosol. UDPglucose 4-epimerase (EC 5.1.3.2), encoded by HP0360.

Genes: HP0112, HP0961, HP0043, HP1275, HP1179, HP0360

Subsystem: Alternate Carbon Metabolism